Sulfur metabolism in an organism or community that the file does not name
Subsystem of SRR9220042.asm1 (Gibbons-Lab/2021_microbiome_course_data), a genome-scale metabolic model of an organism or community that the file does not name. It holds 4 reactions and 5 genes.
The model file names no subsystems; reactions are grouped by the subsystem or pathway that their identifiers have in BiGG, VMH, KEGG or MetaCyc, so a group may be only a fragment of its pathway.

1. Adenosine 5'-phosphosulfate reductase; (APSR), EC 1.8.4.10
   Adenosine 5'-phosphosulfate + Reduced thioredoxin -> AMP + 2 H+ + Sulfite + Oxidized thioredoxin  (cytosol)
   Genes: k141_129_16 or k141_289_16 or k141_40_63

2. Adenosine 5  phosphosulfate reductase (APSR2)
   Adenosine 5'-phosphosulfate + Glutaredoxin (reduced) -> AMP + Glutaredoxin (oxidized) + 2 H+ + Sulfite  (cytosol)
   Genes: k141_310_53

3. FMNH2 dependent monooxygenase  pentanesulfonate (FDMO5)
   Reduced FMN + O2 + Pentanesulfonate -> FMN C17H19N4O9P + H2O + H+ + Pentanal + Sulfite  (cytosol)
   Genes: k141_17_27

4. FMNH2 dependent monooxygenase (FDMOtau)
   Reduced FMN + O2 + Taurine -> Aminoacetaldehyde + FMN C17H19N4O9P + H2O + H+ + Sulfite  (cytosol)
   Genes: k141_17_27

Genes: k141_129_16, k141_289_16, k141_40_63, k141_310_53, k141_17_27